Cardiolipin Biosynthesis CL(a-13:0/i-16:0/i-21:0/i-17:0)[rac] (SMP0513869, PW540593)

Organism: Mus musculus
Category: Metabolite Pathway / Metabolic
Propagated by homology from PW456071

Description:
Cardiolipin (CL) is an important component of the inner mitochondrial membrane where it constitutes about 20% of the total lipid composition. It is essential for the optimal function of numerous enzymes that are involved in mitochondrial energy metabolism (Wikipedia). Cardiolipin biosynthesis occurs mainly in the mitochondria, but there also exists an alternative synthesis route for CDP-diacylglycerol that takes place in the endoplasmic reticulum. This second route may supplement this pathway. All membrane-localized enzymes are coloured dark green in the image. First, dihydroxyacetone phosphate (or glycerone phosphate) from glycolysis is used by the cytosolic enzyme glycerol-3-phosphate dehydrogenase [NAD(+)] to synthesize sn-glycerol 3-phosphate. Second, the mitochondrial outer membrane enzyme glycerol-3-phosphate acyltransferase esterifies an acyl-group to the sn-1 position of sn-glycerol 3-phosphate to form 1-acyl-sn-glycerol 3-phosphate (lysophosphatidic acid or LPA). Third, the enzyme 1-acyl-sn-glycerol-3-phosphate acyltransferase converts LPA into phosphatidic acid (PA or 1,2-diacyl-sn-glycerol 3-phosphate) by esterifying an acyl-group to the sn-2 position of the glycerol backbone. PA is then transferred to the inner mitochondrial membrane to continue cardiolipin synthesis. Fourth, magnesium-dependent phosphatidate cytidylyltransferase catalyzes the conversion of PA into CDP-diacylglycerol. Fifth, CDP-diacylglycerol--glycerol-3-phosphate 3-phosphatidyltransferase synthesizes phosphatidylglycerophosphate (PGP). Sixth, phosphatidylglycerophosphatase and protein-tyrosine phosphatase dephosphorylates PGP to form phosphatidylglycerol (PG). Last, cardiolipin synthase catalyzes the synthesis of cardiolipin by transferring a phosphatidyl group from a second CDP-diacylglycerol to PG. It requires a divalent metal cation cofactor.

Reactions among these elements:
1. Dihydroxyacetone phosphate + NADH => Glycerol 3-phosphate + NAD; enzyme: Glycerol-3-phosphate dehydrogenase [NAD(+)], cytoplasmic (Gpd1)
2. Anteisotridecanoyl-CoA + Glycerol 3-phosphate => Coenzyme A + LysoPA(a-13:0/0:0); enzyme: Glycerol-3-phosphate acyltransferase
3. LysoPA(a-13:0/0:0) + Isohexadecanoyl-CoA => PA(a-13:0/i-16:0) + Coenzyme A; enzyme: 1-Acyl-sn-glycerol-3-phosphate acyltransferase epsilon
4. Cytidine triphosphate + PA(a-13:0/i-16:0) => Pyrophosphate + CDP-DG(a-13:0/i-16:0); enzyme: Phosphatidate cytidylyltransferase 2
5. CDP-DG(a-13:0/i-16:0) + Glycerol 3-phosphate => PGP(a-13:0/i-16:0) + Cytidine monophosphate; enzyme: CDP-diacylglycerol--glycerol-3-phosphate 3-phosphatidyltransferase, mitochondrial

Proteins:
Glycerol-3-phosphate dehydrogenase [NAD(+)], cytoplasmic (Gpd1, P13707); Glycerol-3-phosphate dehydrogenase [NAD(+)], cytoplasmic (Gpd1, Q5DTS5); 1-Acyl-sn-glycerol-3-phosphate acyltransferase epsilon (Agpat5, Q9D1E8); 1-acyl-sn-glycerol-3-phosphate acyltransferase epsilon (Agpat5, Q8CGN6); Phosphatidate cytidylyltransferase 2 (Cds2, Q99L43); Phosphatidate cytidylyltransferase 2 (Cds2, Q6NSU1); CDP-diacylglycerol--glycerol-3-phosphate 3-phosphatidyltransferase, mitochondrial (Pgs1, Q8BHF7); CDP-diacylglycerol--glycerol-3-phosphate 3-phosphatidyltransferase, mitochondrial (Pgs1, Q8R4R7); Phosphatidylglycerophosphatase and protein-tyrosine phosphatase 1 (Ptpmt1, Q66GT5); Phosphatidylglycerophosphatase and protein-tyrosine phosphatase 1 (Ptpmt1, Q9D622); Glycerol-3-phosphate acyltransferase; Cardiolipin synthase

Genes in the diagram:
Gpam, Crls1

Metabolites:
Anteisotridecanoyl-CoA; CDP-DG(a-13:0/i-16:0); CDP-DG(i-21:0/i-17:0); Coenzyme A; Cytidine monophosphate; Cytidine triphosphate; Dihydroxyacetone phosphate; Glycerol 3-phosphate; Hydrogen Ion; Isohexadecanoyl-CoA; LysoPA(a-13:0/0:0); NAD; NADH; PA(a-13:0/i-16:0); PG(16:0/16:0); PGP(a-13:0/i-16:0); Phosphate; Pyrophosphate; Water

References:
PMID 3027100, PMID 3755721, PMID 3015943, PMID 1721057, PMID 16682971, PMID 16141072